# Cardiolipin Biosynthesis CL(10:0/16:0/i-24:0/25:0) (SMP0178378)

Organism: Homo sapiens
Category: Metabolic

## Description
Cardiolipin (CL) is an important component of the inner mitochondrial membrane where it constitutes about 20% of the total lipid composition. It is essential for the optimal function of numerous enzymes that are involved in mitochondrial energy metabolism (Wikipedia). Cardiolipin biosynthesis occurs mainly in the mitochondria, but there also exists an alternative synthesis route for CDP-diacylglycerol that takes place in the endoplasmic reticulum. This second route may supplement this pathway. All membrane-localized enzymes are coloured dark green in the image. First, dihydroxyacetone phosphate (or glycerone phosphate) from glycolysis is used by the cytosolic enzyme glycerol-3-phosphate dehydrogenase [NAD(+)] to synthesize sn-glycerol 3-phosphate. Second, the mitochondrial outer membrane enzyme glycerol-3-phosphate acyltransferase esterifies an acyl-group to the sn-1 position of sn-glycerol 3-phosphate to form 1-acyl-sn-glycerol 3-phosphate (lysophosphatidic acid or LPA). Third, the enzyme 1-acyl-sn-glycerol-3-phosphate acyltransferase converts LPA into phosphatidic acid (PA or 1,2-diacyl-sn-glycerol 3-phosphate) by esterifying an acyl-group to the sn-2 position of the glycerol backbone. PA is then transferred to the inner mitochondrial membrane to continue cardiolipin synthesis. Fourth, magnesium-dependent phosphatidate cytidylyltransferase catalyzes the conversion of PA into CDP-diacylglycerol. Fifth, CDP-diacylglycerol--glycerol-3-phosphate 3-phosphatidyltransferase synthesizes phosphatidylglycerophosphate (PGP). Sixth, phosphatidylglycerophosphatase and protein-tyrosine phosphatase dephosphorylates PGP to form phosphatidylglycerol (PG). Last, cardiolipin synthase catalyzes the synthesis of cardiolipin by transferring a phosphatidyl group from a second CDP-diacylglycerol to PG. It requires a divalent metal cation cofactor.

## References
PMID 16678169, PMID 21173190, PMID 22409430, PMID 18238778, PMID 24549054, PMID 7772607, PMID 14702039, PMID 17974005